Chlorocyclohexane and chlorobenzene degradation in Porphyromonas gingivalis ATCC 33277
Subsystem of 431947.7 (emmamglass/PATHGENN), a genome-scale metabolic model of Porphyromonas gingivalis ATCC 33277. It holds 5 reactions and 1 gene.
The model file names no subsystems; reactions are grouped by the subsystem or pathway that their identifiers have in BiGG, VMH, KEGG or MetaCyc, so a group may be only a fragment of its pathway.
The model names genes by KEGG entries, such as thc:TCCBUS3UF1_17280. These are probably homologs, not this organism's own genes.

1. 4-carboxymethylenebut-2-en-4-olide lactonohydrolase, EC 3.1.1.45
   trans-4-Carboxymethylenebut-2-en-4-olide + H2O ⇌ Maleylacetate + H+  (cytosol)
   Genes: thc:TCCBUS3UF1_17280

2. 4-Carboxymethylenebut-2-en-4-olide lactonohydrolase, EC 3.1.1.45
   4-Carboxymethylenebut-2-en-4-olide + H2O ⇌ H+ + Maleylacetate  (cytosol)
   Genes: thc:TCCBUS3UF1_17280

3. 4-carboxymethylenebut-2-en-4-olide lactonohydrolase, EC 3.1.1.45
   2,5-Dichloro-carboxymethylenebut-2-en-4-olide + H2O → 2,5-Dichloro-4-oxohex-2-enedioate + H+  (cytosol)
   Genes: thc:TCCBUS3UF1_17280

4. 2,3,5-trichlorodienelactone lactonohydrolase, EC 3.1.1.45
   2,3,5-Trichlorodienelactone + H2O → 2,3,5-Trichloromaleylacetate + H+  (cytosol)
   Genes: thc:TCCBUS3UF1_17280

5. Protoanemonin lactonohydrolase, EC 3.1.1.45
   Protoanemonin + H2O ⇌ cis-Acetylacrylate + H+  (cytosol)
   Genes: thc:TCCBUS3UF1_17280